One subsystem of SRR9206068.asm1 (Gibbons-Lab/2021_microbiome_course_data), a genome-scale metabolic model of an organism or community that the file does not name: 47 reactions and 53 genes.
The model file names no subsystems; reactions are grouped by the subsystem or pathway that their identifiers have in BiGG, VMH, KEGG or MetaCyc, so a group may be only a fragment of its pathway.

1. Calcium / sodium antiporter (1:1)
   Calcium [cytosol] + Sodium [periplasm] <=> Calcium [periplasm] + Sodium [cytosol]
   Genes: k141_53_80

2. Copper (Cu+2) ABC transporter (periplasm), EC 3.6.3.4
   ATP [cytosol] + Copper [cytosol] + H2O [cytosol] => ADP [cytosol] + Copper [periplasm] + H+ [cytosol] + Phosphate [cytosol]
   Genes: k141_22_74 or k141_43_706

3. Iron (II) transport via ABC system (periplasm)
   ATP [cytosol] + Fe2+ [periplasm] + H2O [cytosol] => ADP [cytosol] + Fe2+ [cytosol] + H+ [cytosol] + Phosphate [cytosol]
   Genes: k141_22_10

4. Ferroxidase, EC 1.16.3.1
   4 Fe2+ + 4 H+ + O2 => 4 Iron (Fe3+) + 2 H2O  (cytosol)
   Genes: k141_22_40

5. Iron (II) transport in via proton symport (periplasm)
   Fe2+ [periplasm] + H+ [periplasm] => Fe2+ [cytosol] + H+ [cytosol]
   Genes: k141_43_170

6. Iron transport from ferric-dicitrate via ABC system (periplasm)
   ATP [cytosol] + Fe(III)dicitrate [periplasm] + H2O [cytosol] => ADP [cytosol] + 2 Citrate [cytosol] + Iron (Fe3+) [cytosol] + H+ [cytosol] + Phosphate [cytosol]
   Genes: k141_15_303 or k141_60_6 or (k141_22_142 and k141_43_514)

7. Fe-enterobactin transport via ABC system (periplasm), EC 3.6.3.34
   ATP [cytosol] + Fe-enterobactin [periplasm] + H2O [cytosol] => ADP [cytosol] + Fe-enterobactin [cytosol] + H+ [cytosol] + Phosphate [cytosol]
   Genes: k141_22_142 and k141_43_514

8. Fe-enterobactin reduction via nadph
   2 Fe-enterobactin + NADPH => 2 Enterochelin + 2 Fe2+ + H+ + NADP+  (cytosol)

9. Enterochelin transport (secretion periplasm)
   Enterochelin [periplasm] + H+ [periplasm] => Enterochelin [extracellular space] + H+ [cytosol]

10. Ferroxidase, EC 1.16.3.1
   4 Fe2+ + 4 H+ + O2 => 4 Iron (Fe3+) + 2 H2O  (periplasm)

11. Iron (III) transport via ABC system (periplasm to cytoplasm), EC 3.6.3.30
   ATP [cytosol] + Iron (Fe3+) [periplasm] + H2O [cytosol] => ADP [cytosol] + Iron (Fe3+) [cytosol] + H+ [cytosol] + Phosphate [cytosol]
   Genes: k141_15_129

12. Mercury (Hg+2) ABC transporter (periplasm)
   ATP [cytosol] + H2O [cytosol] + Mercury charged 2 [cytosol] => ADP [cytosol] + H+ [cytosol] + Mercury charged 2 [periplasm] + Phosphate [cytosol]
   Genes: k141_22_74

13. Magnesium (+2) transport in via diffusion
   Magnesium [periplasm] => Magnesium [cytosol]
   Genes: k141_27_107

14. Magnesium (Mg+2) ABC transporter (ubtake, periplasm), EC 3.6.3.2
   ATP [cytosol] + H2O [cytosol] + Magnesium [periplasm] => ADP [cytosol] + H+ [cytosol] + Magnesium [cytosol] + Phosphate [cytosol]
   Genes: k141_38_15 or k141_56_165 or (k141_27_107 and k141_40_120)

15. Sodium proton antiporter (H:NA is 2) (periplasm)
   2 H+ [periplasm] + Sodium [cytosol] => 2 H+ [cytosol] + Sodium [periplasm]
   Genes: k141_43_177

16. Sodium transport out via proton antiport (cytoplasm to periplasm)
   H+ [periplasm] + Sodium [cytosol] => H+ [cytosol] + Sodium [periplasm]
   Genes: k141_15_166 or k141_22_17 or k141_27_408 or k141_40_87 or k141_42_9

17. Ammonia reversible transport (periplasm)
   Ammonium [periplasm] <=> Ammonium [cytosol]
   Genes: none (spontaneous)

18. O2 transport via diffusion (periplasm)
   O2 [periplasm] <=> O2 [cytosol]
   Genes: none (spontaneous)

19. Phosphate export via facillated diffusion (periplasm)
   Phosphate [cytosol] => Phosphate [periplasm]
   Genes: k141_38_18

20. Phosphate transport via ABC system (uptake, periplasm), EC 3.6.3.27
   ATP [cytosol] + H2O [cytosol] + Phosphate [periplasm] => ADP [cytosol] + H+ [cytosol] + 2 Phosphate [cytosol]
   Genes: k141_15_18 and k141_15_19 and k141_15_20

21. Salmochelin S4 Fe III transport via ABC system periplasm
   ATP [cytosol] + H2O [cytosol] + Salmochelin-S4-Fe-III [periplasm] => ADP [cytosol] + H+ [cytosol] + Phosphate [cytosol] + Salmochelin-S4-Fe-III [cytosol]
   Genes: k141_22_142 and k141_43_514

22. Salmochelin S4 Fe III reduction Fe III unloading
   Reduced FMN + 2 Salmochelin-S4-Fe-III => 2 Fe2+ + FMN C17H19N4O9P + 4 H+ + 2 Salmochelin-S4  (cytosol)

23. Salmochelin S4 transport secretion periplasm
   H+ [periplasm] + Salmochelin-S4 [periplasm] => H+ [cytosol] + Salmochelin-S4 [extracellular space]

24. Selenite transport via diffusion, cytosol
   Selenite [extracellular space] <=> Selenite [cytosol]

25. Selenate transport via proton symport (periplasm)
   2 H+ [periplasm] + Selenate [periplasm] => 2 H+ [cytosol] + Selenate [cytosol]
   Genes: k141_43_693

26. Sulfate transport in via proton symport (periplasm to cytoplasm)
   H+ [periplasm] + Sulfate [periplasm] => H+ [cytosol] + Sulfate [cytosol]
   Genes: k141_53_17

27. Sulfate transport via ABC system (periplasm), EC 3.6.3.25
   ATP [cytosol] + H2O [cytosol] + Sulfate [periplasm] => ADP [cytosol] + H+ [cytosol] + Phosphate [cytosol] + Sulfate [cytosol]
   Genes: k141_15_19 or k141_15_332 or k141_15_411 or k141_43_550 or k141_43_693 or k141_50_62 or (k141_15_19 and k141_15_332)

28. Thiosulfate transport via ABC system (periplasm), EC 3.6.3.25
   ATP [cytosol] + H2O [cytosol] + Thiosulfate [periplasm] => ADP [cytosol] + H+ [cytosol] + Phosphate [cytosol] + Thiosulfate [cytosol]
   Genes: k141_43_550 or k141_43_693 or k141_50_62

29. Cadmium (Cd+2) ABC transporter (periplasm), EC 3.6.3.3, 3.6.3.46
   ATP [cytosol] + Cadmium [cytosol] + H2O [cytosol] => ADP [cytosol] + Cadmium [periplasm] + H+ [cytosol] + Phosphate [cytosol]
   Genes: k141_22_74

30. Cadmium (+2) transport in via permease (no H+)
   Cadmium [periplasm] => Cadmium [cytosol]

31. Cadmium (Cd+2) transport out via proton antiport (periplasm)
   Cadmium [cytosol] + H+ [periplasm] => Cadmium [periplasm] + H+ [cytosol]
   Genes: k141_43_47

32. Chloride transport out via proton antiport (2:1) (periplasm)
   2 Chloride [cytosol] + H+ [periplasm] => 2 Chloride [periplasm] + H+ [cytosol]
   Genes: k141_22_122 or k141_40_412

33. Chloride ion transport in via diffusion (periplasm)
   Chloride [periplasm] => Chloride [cytosol]

34. Cobalt (Co+2) ABC transporter (periplasm)
   ATP [cytosol] + Co2+ [cytosol] + H2O [cytosol] => ADP [cytosol] + Co2+ [periplasm] + H+ [cytosol] + Phosphate [cytosol]
   Genes: k141_22_74 or k141_62_13

35. Cobalt II transport via ABC system periplasm I
   ATP [cytosol] + Co2+ [periplasm] + H2O [cytosol] => ADP [cytosol] + Co2+ [cytosol] + H+ [cytosol] + Phosphate [cytosol]
   Genes: k141_15_303 or k141_62_13

36. Cobalt (Co+2) transport out via proton antiport (periplasm)
   Co2+ [cytosol] + H+ [periplasm] => Co2+ [periplasm] + H+ [cytosol]
   Genes: k141_43_47

37. Potassium ABC transporter (periplasm), EC 3.6.3.10, 3.6.3.12
   ATP [cytosol] + H2O [cytosol] + Potassium [periplasm] => ADP [cytosol] + H+ [cytosol] + Potassium [cytosol] + Phosphate [cytosol]
   Genes: (k141_27_290 and k141_27_291) or (k141_27_289 and k141_27_290 and k141_27_291) or (k141_27_287 and k141_27_289 and k141_27_290 and k141_27_291)

38. Potassium transport out via proton antiport (periplasm)
   H+ [periplasm] + Potassium [cytosol] => H+ [cytosol] + Potassium [periplasm]
   Genes: k141_15_166 or k141_22_64 or k141_27_31 or k141_40_87 or k141_42_9 or k141_43_559

39. Potassium transport in via proton symport (periplasm)
   H+ [periplasm] + Potassium [periplasm] => H+ [cytosol] + Potassium [cytosol]
   Genes: k141_15_164 or k141_22_119 or k141_27_22 or k141_40_117 or (k141_15_164 and k141_27_21)

40. Manganese (Mn+2) transport out via proton antiport (periplasm)
   H+ [periplasm] + Manganese [cytosol] => H+ [cytosol] + Manganese [periplasm]
   Genes: k141_43_47

41. Manganese Mn2 transport via ABC system periplasm, EC 3.6.3.35
   ATP [cytosol] + H2O [cytosol] + Manganese [periplasm] => ADP [cytosol] + H+ [cytosol] + Manganese [cytosol] + Phosphate [cytosol]
   Genes: k141_27_157 or k141_62_13 or k141_62_8 or (k141_27_157 and k141_60_6)

42. Nickle (Ni+2) ABC transporter (periplasm), EC 3.6.3.24
   ATP [cytosol] + H2O [cytosol] + Nickel [cytosol] => ADP [cytosol] + H+ [cytosol] + Nickel [periplasm] + Phosphate [cytosol]
   Genes: k141_22_74

43. Nickel transport via ABC system (uptake, periplasm), EC 3.6.3.24
   ATP [cytosol] + H2O [cytosol] + Nickel [periplasm] => ADP [cytosol] + H+ [cytosol] + Nickel [cytosol] + Phosphate [cytosol]
   Genes: k141_56_111 or k141_56_165 or k141_62_13

44. Nickle (Ni+2) transport out via proton antiport (periplasm)
   H+ [periplasm] + Nickel [cytosol] => H+ [cytosol] + Nickel [periplasm]
   Genes: k141_43_47

45. Zinc (Zn+2) ABC transporter, efflux (periplasm), EC 3.6.3.5
   ATP [cytosol] + H2O [cytosol] + Zinc [cytosol] => ADP [cytosol] + H+ [cytosol] + Phosphate [cytosol] + Zinc [periplasm]
   Genes: k141_22_74

46. Zinc (Zn+2) transport via ABC system (periplasm), EC 3.6.3.5
   ATP [cytosol] + H2O [cytosol] + Zinc [periplasm] => ADP [cytosol] + H+ [cytosol] + Phosphate [cytosol] + Zinc [cytosol]
   Genes: k141_43_749 or k141_62_13 or k141_63_33 or (k141_27_157 and k141_43_749) or (k141_27_157 and k141_60_6) or (k141_27_157 and k141_62_30) or (k141_27_157 and k141_63_33)

47. Zinc (Zn+2) transport out via proton antiport (periplasm)
   H+ [periplasm] + Zinc [cytosol] => H+ [cytosol] + Zinc [periplasm]
   Genes: k141_43_47

Genes: k141_53_80, k141_22_74, k141_43_47, k141_22_122, k141_40_412, k141_62_13, k141_43_706, k141_15_303, k141_22_10, k141_43_170, k141_60_6, k141_22_142, k141_43_514, k141_15_129, k141_22_40, k141_27_290, k141_27_291, k141_27_289, k141_27_287, k141_15_164, k141_22_119, k141_27_22, k141_40_117, k141_27_21, k141_15_166, k141_22_64, k141_27_31, k141_40_87, k141_42_9, k141_43_559, k141_27_107, k141_38_15, k141_56_165, k141_40_120, k141_27_157, k141_62_8, k141_43_177, k141_22_17, k141_27_408, k141_56_111, k141_38_18, k141_15_18, k141_15_19, k141_15_20, k141_43_693, k141_53_17, k141_15_332, k141_15_411, k141_43_550, k141_50_62, k141_43_749, k141_63_33, k141_62_30

Subsystem: Inorganic Ion Transport and Metabolism